One subsystem of iPAU1129 (draeger-lab/SBMLsqueezer), a genome-scale metabolic model of Pseudomonas aeruginosa UCBPP-PA14: 10 reactions and 3 genes.

1. Phosphatidylglycerol synthase (n-C16:0 16:1), EC 2.7.8.5
   Glycerol-3-phosphate + CDP-pa160161 → H+ + CMP + pgp160161  (cytoplasm)
   Genes: (PA14_31700) or (PA14_30670)

2. phosphatidylglycerol phosphate phosphatase (n-C16:0 16:1), EC 3.1.3.27
   H2O + pgp160161 → Phosphate + pg160161  (cytoplasm)
   Genes: PA14_11470

3. S-Adenosylmethionine decarboxylase proenzyme (PG170cyc), EC 4.1.1.50
   S-Adenosyl-L-methionine + pg160161 → H+ + pg170cyc  (cytoplasm)

4. Phosphatidylglycerol synthase (n-C18:0 18:1), EC 2.7.8.5
   Glycerol-3-phosphate + CDP-pa180181 → H+ + CMP + pgp180181  (cytoplasm)
   Genes: (PA14_31700) or (PA14_30670)

5. phosphatidylglycerol phosphate phosphatase (n-C18:0 18:1), EC 3.1.3.27
   H2O + pgp180181 → Phosphate + pg180181  (cytoplasm)
   Genes: PA14_11470

6. S-Adenosylmethionine decarboxylase proenzyme (PG190cyc), EC 4.1.1.50
   S-Adenosyl-L-methionine + pg180181 → H+ + pg190cyc  (cytoplasm)

7. Cyclopropanation Cardiolipin(n-C19:0cyc), EC 4.1.1.50
   S-Adenosyl-L-methionine + 2 clpn180181 → 2 H+ + clpn190cyc  (cytoplasm)

8. S-adenosylmethionine decarboxylase proenzyme, EC 4.1.1.50
   S-Adenosyl-L-methionine + 2 clpn160161 → 2 H+ + clpn170cyc  (cytoplasm)

9. S-Adenosylmethionine decarboxylase proenzyme (PE170cyc), EC 4.1.1.50
   S-Adenosyl-L-methionine + pe160161 → H+ + pe170cyc  (cytoplasm)

10. S-Adenosylmethionine decarboxylase proenzyme (PE190cyc), EC 4.1.1.50
   S-Adenosyl-L-methionine + pe180181 → H+ + pe190cyc  (cytoplasm)

Genes: PA14_31700, PA14_30670, PA14_11470

Subsystem: Glycerolipid synthesis